Ascorbate and aldarate metabolism in Chloroflexus aurantiacus (strain ATCC 29366 / DSM 635 / J-10-fl)
Subsystem of Path2Models BMID000000140966, a genome-scale metabolic model of Chloroflexus aurantiacus (strain ATCC 29366 / DSM 635 / J-10-fl). It holds 3 reactions and 3 genes.
The model assigns no subsystems; reactions are grouped by the KEGG pathway of their KEGG reaction, so a group may be only a fragment of its pathway. Arrows are two-way because the pipeline did not curate directions.

- H2O + NADP(+) + 2,5-dioxopentanoate <-> 2 H(+) + 2-oxoglutarate + NADPH in the intracellular. 2,5-dioxopentanoate:NADP+ 5-oxidoreductase (EC 1.2.1.-, 1.2.1.26, 1.2.1.3), encoded by Caur_1767.
- H2O + UDP-D-glucose(2-) + 2 NAD(+) <-> 3 H(+) + 2 NADH(2-) + UDP-alpha-D-glucuronate(3-) in the intracellular. UDP-glucose:NAD+ 6-oxidoreductase (EC 1.1.1.22), encoded by Caur_2850 or MetaCyc_GIXU_2897_MONOMER.
- 3 H(+) + NADH(2-) + D-glucarate <-> D-glucurono-6,3-lactone + 2 H2O + NAD(+) in the intracellular. D-Glucuronolactone:NAD+ oxidoreductase (EC 1.2.1.3), encoded by Caur_1767.

Genes: Caur_2850, MetaCyc_GIXU_2897_MONOMER, Caur_1767